Lysine biosynthesis in Kluyveromyces marxianus
Subsystem of The Consensus Genome-Scale Metabolic Model of Kluyveromyces marxianus (LabFisUFV/KmarxianusEthanol), a genome-scale metabolic model of Kluyveromyces marxianus. It holds 12 reactions and 7 genes.

reaction | equation | compartment | EC | gene rule | PMID
r_0712: (1R,2S)-1-hydroxybutane-1,2,4-tricarboxylate:NAD+ oxidoreductase (decarboxylating) | homoisocitrate + NAD -> 2-oxoadipic acid + CO2 + NADH | cytoplasm | 1.1.1.87, 1.1.1.286 | LYS12 [KLMA_80130] | -
r_0717: L-2-aminoadipate:2-oxoglutarate aminotransferase | 2-oxoglutarate + L-2-aminoadipate <-> 2-oxoadipic acid + L-glutamate | cytoplasm | 2.6.1.39 | KLMA_20431 | -
r_0718: N6-(L-1,3-Dicarboxypropyl)-L-lysine:NADP+ oxidoreductase | H2O + L-saccharopine + NADP(+) <-> H+ + L-allysine + L-glutamate + NADPH | cytoplasm | 1.5.1.10 | LYS9 [KLMA_40016] | -
r_0713: (1R,2S)-1-hydroxybutane-1,2,4-tricarboxylate:NAD+ oxidoreductase (decarboxylating) | homoisocitrate + NAD -> 2-oxoadipic acid + CO2 + NADH | mitochondrion | 1.1.1.87, 1.1.1.286 | LYS12 [KLMA_80130] | -
r_0715: acetyl-CoA:2-oxoglutarate C-acetyltransferase (thioester-hydrolysing, carboxymethyl forming) | 2-oxoglutarate + acetyl-CoA + H2O -> CoA + H+ + homocitrate | mitochondrion | 2.3.3.14 | LYS21 [KLMA_10771] or LYS21 [KLMA_60493] | -
r_0720: 2-Hydroxybutane-1,2,4-tricarboxylate hydro-lyase | homocitrate <-> but-1-ene-1,2,4-tricarboxylic acid + H2O | mitochondrion | - | LYS4 [KLMA_30527] | -
r_0721: Homoisocitrate hydro-lyase | homoisocitrate <-> but-1-ene-1,2,4-tricarboxylic acid + H2O | mitochondrion | 4.2.1.36 | LYS4 [KLMA_30527] | -
r_0716: N6-(L-1,3-Dicarboxypropyl)-L-lysine:NAD+ oxidoreductase (L-lysine-forming) | H2O + L-saccharopine + NAD <-> 2-oxoglutarate + H+ + L-lysine + NADH | cytoplasm | 1.5.1.7 | LYS1 [KLMA_40368] | -
r_0714: acetyl-CoA:2-oxoglutarate C-acetyltransferase (thioester-hydrolysing, carboxymethyl forming) | 2-oxoglutarate + acetyl-CoA + H2O -> CoA + H+ + homocitrate | cytoplasm | 2.3.3.14 | LYS21 [KLMA_10771] or LYS21 [KLMA_60493] | -
r_0719: L-2-aminoadipate-6-semialdehyde:NAD(P)+ 6-oxidoreductase; | ATP + L-2-aminoadipate -> diphosphate + L-2-aminoadipate adenylate | cytoplasm | 1.2.1.31 | LYS2 [KLMA_80299] | -
r_0723: L-2-Aminoadipate-6-semialdehyde:NAD(P)+ 6-oxidoreductase | holo-Lys2 + L-2-aminoadipate adenylate <-> alpha-aminoadipoyl-S-acyl enzyme + AMP | cytoplasm | 1.2.1.31 | LYS2 [KLMA_80299] | -
r_0722: L-2-Aminoadipate-6-semialdehyde:NAD(P)+ 6-oxidoreductase | alpha-aminoadipoyl-S-acyl enzyme + H+ + NADPH -> holo-Lys2 + L-allysine + NADP(+) | cytoplasm | 1.2.1.31 | LYS2 [KLMA_80299] | -

Genes: LYS12, LYS21, LYS1, KLMA_20431, LYS9, LYS2, LYS4